AGORA2 Enterococcus faecalis B2488: Glutamate metabolism
Organism: Enterococcus faecalis B2488
6 reactions and 6 genes.

reaction | equation | compartment | EC | gene rule | PMID
glutamate racemase | D-Glutamate <-> L-glutamate | cytosol | 5.1.1.3 | 1157357.3.1075.peg | -
L-Alanine Transaminase | 2-Oxoglutarate + L-alanine <-> L-glutamate + Pyruvate | cytosol | 2.6.1.2 | 1157357.3.1259.peg | -
Glutamine Synthetase | ATP + L-glutamate + Ammonium -> ADP + L-glutamine + H+ + phosphate | cytosol | 6.3.1.2 | 1157357.3.2064_18.peg | -
L-Glutamate:NADP+ oxidoreductase (transaminating) | 2 L-glutamate + NADP+ <-> 2-Oxoglutarate + L-glutamine + H+ + NADPH | cytosol | 1.4.1.13 | unknown gene and (S9W_RS16255 or S9W_RS16155) | -
glutamate synthase (NADH2) | 2-Oxoglutarate + L-glutamine + H+ + NADH -> 2 L-glutamate + NAD+ | cytosol | 1.4.1.13 | 1157357.3.2352_2.peg | -
1-pyrroline-5-carboxylate dehydrogenase | 1-Pyrroline-5-carboxylate + 2 H2O + NAD+ -> L-glutamate + H+ + NADH | cytosol | 1.5.1.12 | - | -